NAD Metabolism in an organism or community that the file does not name
Subsystem of GCF_964247825.1 (pascalaldo/bigg_models_data), a genome-scale metabolic model of an organism or community that the file does not name. It holds 4 reactions and 5 genes.
The model file names no subsystems; reactions are grouped by the subsystem or pathway that their identifiers have in BiGG, VMH, KEGG or MetaCyc, so a group may be only a fragment of its pathway.

1. Deamino-NAD+ nucleotidohydrolase (DNADDP), EC 3.6.1.22, 3.6.1.9
   Deamino-NAD+ + H2O -> AMP + 2 H+ + Nicotinate D-ribonucleotide  (cytosol)
   Genes: CLOINNGCF_964247825_08370
   KEGG R03004; MetaNetX MNXR97624

2. 5'-nucleotidase (NT5C), EC 3.1.3.-, 3.1.3.5
   H2O + Nicotinate D-ribonucleotide -> Nicotinate D-ribonucleoside + Phosphate  (cytosol)
   Rhea 30935, 30936; KEGG R03346; MetaNetX MNXR102027

3. Nicotinate-mononucleotide adenylyltransferase (NADS2), EC 6.3.5.1
   ATP + Deamino-NAD+ + L-Glutamine + H2O -> AMP + L-Glutamate + H+ + NAD+ + Diphosphate  (cytosol)
   Genes: CLOINNGCF_964247825_06705 or CLOINNGCF_964247825_08985
   Rhea 24384, 24385; KEGG R00257; MetaNetX MNXR97678

4. Purine nucleoside phosphorylase (PNP), EC 2.4.2.1
   Phosphate + N Ribosylnicotinamide <-> H+ + Nicotinamide + Alpha-D-Ribose 1-phosphate  (cytosol)
   Genes: CLOINNGCF_964247825_12975 or CLOINNGCF_964247825_17815
   KEGG R02294; MetaNetX MNXR103048

Genes: CLOINNGCF_964247825_08370, CLOINNGCF_964247825_06705, CLOINNGCF_964247825_08985, CLOINNGCF_964247825_12975, CLOINNGCF_964247825_17815